867076.0 (lanl/friendlyNets): Glycerolipid metabolism
Organism: Paenibacillus sp. IHB B 3084
4 reactions and 12 genes.
The model file names no subsystems; reactions are grouped by the subsystem or pathway that their identifiers have in BiGG, VMH, KEGG or MetaCyc, so a group may be only a fragment of its pathway.

reaction | equation | compartment | EC | gene rule | PMID
glycerol:NAD+ 2-oxidoreductase | NAD + Glycerol <=> Glycerone + NADH + H+ | cytosol | 1.1.1.6 | WP_134914670.1 or WP_134913526.1 | -
ATP:glycerol 3-phosphotransferase | ATP + Glycerol => ADP + H+ + Glycerol-3-phosphate | cytosol | 2.7.1.30 | WP_134913017.1 or WP_134913537.1 | -
Glycerol:NAD+ oxidoreductase | NAD + Glycerol <=> NADH + H+ + D-Glyceraldehyde | cytosol | 1.1.1.-, 1.1.1.1, 1.1.1.21 | WP_134914048.1 or WP_134913399.1 or WP_134913697.1 or WP_134911224.1 or WP_134911453.1 or WP_134911607.1 or WP_134914102.1 | -
D-Glyceraldehyde:NAD+ oxidoreductase | H2O + NAD + D-Glyceraldehyde => NADH + 2 H+ + Glycerate | cytosol | 1.2.1.3 | WP_134910994.1 | -